S64_minglc_871_04-11-2021 (andreas-wagner-uzh/community-assembly-2022): Reactions with no subsystem (part 3 of 3)
Organism: an organism or community that the file does not name
749 reactions.

- H2O + 2 ATP + L-Glutamine + hco3 => 2 ADP + Phosphate + L-Glutamate + 2 H+ + cbp in the cytosol. ijo1366_ECOLI_15_CBPS, no gene assigned.
- L-Glutamine + prlp => L-Glutamate + H+ + eig3p + aicar in the cytosol. ijo1366_ECOLI_819_IG3PS, no gene assigned.
- eig3p => H2O + imacp in the cytosol. ijo1366_ECOLI_729_IGPDH, no gene assigned.
- ATP + fpram => ADP + Phosphate + 2 H+ + air in the cytosol. ijo1366_ECOLI_488_PRAIS, no gene assigned.
- H2O + NAD + air => NADH + 2 for + 3 H+ + 4ampm in the cytosol. ijo1366_ECOLI_364_AMPMS2, no gene assigned.
- ATP + 4ampm => ADP + 2mahmp in the cytosol. ijo1366_ECOLI_251_PMPK, no gene assigned.
- H2O + 2mahmp => Phosphate + H+ + 4ampm in the cytosol. ijo1366_ECOLI_153_2MAHMP, no gene assigned.
- D-Threonine <=> Glycine + Acetaldehyde in the cytosol. D-threonine acetaldehyde-lyase (glycine-forming), no gene assigned.
- 5-10-Methylenetetrahydrofolate + dump => dtmp + dhf in the cytosol. ijo1366_ECOLI_721_TMDS, no gene assigned.
- ATP + dtmp <=> ADP + dTDP in the cytosol. ijo1366_ECOLI_476_DTMPK, no gene assigned.
- ATP + dTDP <=> ADP + TTP in the cytosol. ijo1366_ECOLI_475_NDPK4, no gene assigned.
- NADH + 2 H+ + 5-10-Methylenetetrahydrofolate => NAD + 5mthf in the cytosol. ijo1366_ECOLI_32_MTHFR2, no gene assigned.
- Homocysteine + 5mthf => L-Methionine + H+ + Tetrahydrofolate in the cytosol. ijo1366_ECOLI_274_METS, no gene assigned.
- L-Serine => Pyruvate + NH3 in the cytosol. ijo1366_ECOLI_1145_SERD_L, no gene assigned.
- ATP + udp <=> ADP + UTP in the cytosol. ijo1366_ECOLI_570_NDPK2, no gene assigned.
- Branching glycogen => glycogen in the cytosol. ijo1366_ECOLI_577_GLDBRAN2, no gene assigned.
- Phosphate + glycogen => Glucose-1-phosphate in the cytosol. ijo1366_ECOLI_848_GLCP, no gene assigned.
- Phosphate + Maltopentaose <=> Glucose-1-phosphate + maltttr in the cytosol. ijo1366_ECOLI_1088_MLTP1, no gene assigned.
- Phosphate + H+ + Octadecanoyl-ACP (n-C18:0ACP) => ACP + Octadecanoyl-phosphate (n-C18:0) in the cytosol. Acyl-(acyl carrier protein):phosphate acyltransferase (C18:0), no gene assigned.
- H2O + L-alanine-D-glutamate-meso-2,6-diaminoheptanedioate-D-alanine => D-Alanine + L-alanine-D-glutamate-meso-2,6-diaminoheptanedioate in the cytosol. ijo1366_ECOLI_1072_4PCP, no gene assigned.
- H2O + L-alanine-D-glutamate-meso-2,6-diaminoheptanedioate => 26dap-M + L-alanine-D-glutamate in the cytosol. ijo1366_ECOLI_1070_LADGMDH, no gene assigned.
- H+ + 26dap-M => CO2 + L-Lysine in the cytosol. ijo1366_ECOLI_80_DAPDC, no gene assigned.
- H2O + Fructoselysine Phosphate <=> L-Lysine + D-glucose-6-phosphate in the cytosol. ijo1366_ECOLI_770_FRULYSDG, no gene assigned.
- L-Lysine + H+ => CO2 + 15dap in the cytosol. ijo1366_ECOLI_879_LYSDC, no gene assigned.
- NAD + L-Lysine <=> NADH + NH3 + H+ + delta1-Piperideine-2-carboxylate in the cytosol. L-lysine:NAD+ oxidoreductase (deaminating, cyclizing), no gene assigned.
- D-glucose-6-phosphate <=> D-fructose-6-phosphate in the cytosol. ijo1366_ECOLI_787_PGI, no gene assigned.
- Allulose 6-phosphate <=> D-fructose-6-phosphate in the cytosol. ijo1366_ECOLI_392_ALLULPE, no gene assigned.
- man6p <=> D-fructose-6-phosphate in the cytosol. ijo1366_ECOLI_1090_MAN6PI, no gene assigned.
- udpg + D-glucose-6-phosphate => udp + H+ + tre6p in the cytosol. ijo1366_ECOLI_786_TRE6PS, no gene assigned.
- H2O + tre6p => D-Glucose + D-glucose-6-phosphate in the cytosol. ijo1366_ECOLI_1026_TRE6PH, no gene assigned.
- H2O + 5-Hydroxyisourate <=> CO2 + (S)-(+)-allantoin in the cytosol. rxn04133, no gene assigned.
- H2O + L-methylmalonyl-CoA <=> CoA + Methylmalonate in the cytosol. rxn02425, no gene assigned.
- H2O + O2 + sarcs <=> H2O2 + glx + Methanamine in the cytosol. sarcosine:oxygen oxidoreductase (deaminating), no gene assigned.
- NADH + glx + H+ => NAD + glyclt in the cytosol. ijo1366_ECOLI_830_GLYCLTDx, no gene assigned.
- 2 glx + H+ => CO2 + 2h3oppan in the cytosol. ijo1366_ECOLI_28_GLXCL, no gene assigned.
- H2O + Hexadecenoyl-CoA (n-C16:1CoA) => CoA + H+ + Hexadecenoate (n-C16:1) in the cytosol. ijo1366_ECOLI_935_FACOAE161, no gene assigned.
- NADP + Isoamyl alcohol <=> NADPH + H+ + 3-Methylbutanal in the cytosol. 3-Methylbutanol:NADP oxidoreductase, no gene assigned.
- NADPH + H2O2 + H+ => 2 H2O + NADP in the cytosol. NADPH:hydrogen-peroxide oxidoreductase, no gene assigned.
- 2dhguln <=> H2O + 2-Dehydro-D-glucono-1,5-lactone in the cytosol. rxn01922, no gene assigned.
- ATP + 2ddglcn => ADP + H+ + 2ddg6p in the cytosol. ijo1366_ECOLI_129_DDGLK, no gene assigned.
- 2ddg6p => Pyruvate + DL-Glyceraldehyde 3-phosphate in the cytosol. ijo1366_ECOLI_128_EDA, no gene assigned.
- ADP + ppap <=> ATP + ppa in the cytosol. ijo1366_ECOLI_349_PPAKr, no gene assigned.
- NADP + Leukotriene B4 <=> NADPH + H+ + 12-Keto-LTB4 in the cytosol. rxn02725, no gene assigned.
- NAD + Leukotriene B4 <=> NADH + H+ + 12-Keto-LTB4 in the cytosol. rxn02724, no gene assigned.
- H2O + 1,2-didodecanoyl-sn-glycerol 3-phosphate => 1,2-Diacyl-sn-glycerol (didodecanoyl, n-C12:0) + Phosphate in the cytosol. ijo1366_ECOLI_985_PAPA120, no gene assigned.
- anth <=> CO2 + Aniline in the cytosol. 2-Aminobenzoate carboxy-lyase, no gene assigned.
- 4abz <=> CO2 + Aniline in the cytosol. 4-Aminobenzoate carboxy-lyase, no gene assigned.
- H2O + ATP <=> NH3 + ITP in the cytosol. ATP aminohydrolase, no gene assigned.
- H2O + gp4g => 2 gdp + 2 H+ in the cytosol. ijo1366_ECOLI_852_GP4GH, no gene assigned.
- ATP + H+ + cbi <=> Triphosphate + adocbi in the cytosol. Cobinamide adenyltransferase, no gene assigned.
- H2O + Triphosphate => Phosphate + PPi + H+ in the cytosol. Inorganic triphosphatase, no gene assigned.
- gdp + H+ + C03812 => Phosphate + GDP-mannose in the cytosol. ECOLI_800_MAN1PT2, no gene assigned.
- NAD + galctn-L => NADH + H+ + tagur in the cytosol. ECOLI_792_GALCTLO, no gene assigned.
- galur <=> tagur in the cytosol. ijo1366_ECOLI_794_GUI2, no gene assigned.
- NAD + altrn <=> NADH + H+ + tagur in the cytosol. ijo1366_ECOLI_394_TAGURr, no gene assigned.
- H2O + Phosphatidylglycerophosphate (dioctadecanoyl, n-C18:0) => Phosphate + Phosphatidylglycerol (dioctadecanoyl, n-C18:0) in the cytosol. ijo1366_ECOLI_1000_PGPP180, no gene assigned.
- H2O + Methylenediurea <=> NH3 + N-(Carboxyaminomethyl)urea in the cytosol. Methylenediurea aminohydrolase, no gene assigned.
- ATP + acglu => ADP + acg5p in the cytosol. ijo1366_ECOLI_316_ACGK, no gene assigned.
- 2-Acyl-sn-glycero-3-phosphoethanolamine (n-C14:1) + ATP + Tetradecenoate (n-C14:1) => PPi + AMP + Phosphatidylethanolamine (ditetradec-7-enoyl, n-C14:1) in the cytosol. ijo1366_ECOLI_87_2AGPEAT141, no gene assigned.
- ATP + 3pg <=> ADP + 1,3-Bisphospho-D-glycerate in the cytosol. ijo1366_ECOLI_241_PGK, no gene assigned.
- 2-Acyl-sn-glycero-3-phosphoglycerol (n-C18:0) + H2O => H+ + ocdca + Glycerophosphoglycerol in the cytosol. ijo1366_ECOLI_118_LPLIPAL2G180, no gene assigned.
- H2O + Gamma-glutamyl-gamma aminobutyric acid => L-Glutamate + 4abut in the cytosol. ijo1366_ECOLI_809_GGGABAH, no gene assigned.
- ATP + gal <=> ADP + H+ + gal1p in the cytosol. ijo1366_ECOLI_492_GALKr, no gene assigned.
- 2 NADPH + O2 + 2 H+ + 7,4'-Dihydroxyflavone => H2O + 2 NADP + 2,7,4'-Trihydroxyisoflavanone in the cytosol. 7,4'-dihydroxyflavone,NADPH:oxygen oxidoreductase, no gene assigned.
- O2 + Phenylcarbinol <=> H2O2 + Benzaldehyde in the cytosol. Aryl-alcohol:oxygen oxidoreductase, no gene assigned.
- ser-D => Pyruvate + NH3 in the cytosol. ijo1366_ECOLI_1144_SERD_D, no gene assigned.
- NADP + dhor-S <=> NADPH + H+ + orot in the cytosol. (S)-dihydroorotate:NADP+ oxidoreductase, no gene assigned.
- PPi + orot5p <=> PRPP + orot in the cytosol. ijo1366_ECOLI_1114_ORPT, no gene assigned.
- ATP + PRPP => PPi + prbatp in the cytosol. ijo1366_ECOLI_548_ATPPRT, no gene assigned.
- H2O + prbatp => PPi + H+ + prbamp in the cytosol. ijo1366_ECOLI_1009_PRATPP, no gene assigned.
- H2O + prbamp => prfp in the cytosol. ijo1366_ECOLI_1008_PRAMPC, no gene assigned.
- prfp <=> prlp in the cytosol. ijo1366_ECOLI_1126_PRMICI, no gene assigned.
- anth + PRPP => PPi + pran in the cytosol. ijo1366_ECOLI_414_ANPRT, no gene assigned.
- pran => 2cpr5p in the cytosol. ijo1366_ECOLI_1125_PRAIi, no gene assigned.
- H+ + 2cpr5p => H2O + CO2 + 3ig3p in the cytosol. ijo1366_ECOLI_125_IGPS, no gene assigned.
- 3ig3p => indole + DL-Glyceraldehyde 3-phosphate in the cytosol. ijo1366_ECOLI_217_TRPS3, no gene assigned.
- ATP + ribose-5-phosphate <=> AMP + H+ + PRPP in the cytosol. ijo1366_ECOLI_554_PRPPS, no gene assigned.
- ATP + 4ahmmp => ADP + H+ + 4ampm in the cytosol. ijo1366_ECOLI_250_HMPK1, no gene assigned.
- NAD + 56dura <=> NADH + H+ + ura in the cytosol. ijo1366_R00977, no gene assigned.
- 2 H+ + 3sala => L-Alanine + so2 in the cytosol. ijo1366_ECOLI_245_CYSSADS, no gene assigned.
- ATP + Deoxyuridine => ADP + H+ + dump in the cytosol. ijo1366_ECOLI_479_DURIK1, no gene assigned.
- ATP + dump <=> ADP + dudp in the cytosol. ECOLI_478_URIDK2r, no gene assigned.
- tartr-L => H2O + Oxaloacetate in the cytosol. ijo1366_ECOLI_1150_TARTD, no gene assigned.
- H2O + ppgpp => PPi + gdp in the cytosol. ijo1366_ECOLI_1005_PPGPPDP, no gene assigned.
- 3 H2O + GTP => 2,5-Diamino-6-(ribosylamino)-4-(3H)-pyrimidinone 5'-phosphate + PPi + for + 2 H+ in the cytosol. ijo1366_ECOLI_860_GTPCII2, no gene assigned.
- 2,5-Diamino-6-(ribosylamino)-4-(3H)-pyrimidinone 5'-phosphate + H2O + H+ => 5apru + NH3 in the cytosol. ijo1366_ECOLI_77_DHPPDA2, no gene assigned.
- NADPH + H+ + 5apru => NADP + 5aprbu in the cytosol. ijo1366_ECOLI_265_APRAUR, no gene assigned.
- H2O + 5aprbu => Phosphate + 4r5au in the cytosol. ijo1366_ECOLI_264_PMDPHT, no gene assigned.
- 4r5au + db4p => 2 H2O + Phosphate + dmlz in the cytosol. ijo1366_ECOLI_261_RBFSa, no gene assigned.
- 2 dmlz => Riboflavin + 4r5au in the cytosol. ijo1366_ECOLI_19_RBFSb, no gene assigned.
- ATP + Riboflavin => ADP + fmn + H+ in the cytosol. ijo1366_ECOLI_557_RBFK, no gene assigned.
- NADPH + fmn + H+ => NADP + Reduced FMN in the cytosol. ijo1366_ECOLI_762_FMNRx2, no gene assigned.
- 2 fe3hox + Reduced FMN => 2 Fe2+ + fmn + 2 H+ + 2 fe3hox-un in the cytosol. ECOLI_20_FE3HOXR2, no gene assigned.
- Fe2+ + ppp9 => Heme + 2 H+ in the cytosol. ijo1366_ECOLI_754_FCLT, no gene assigned.
- ATP + fmn + H+ => PPi + FAD in the cytosol. ijo1366_ECOLI_486_FMNAT, no gene assigned.
- O2 + Reduced FMN + mso3 => H2O + fmn + Formaldehyde + H+ + Sulfite in the cytosol. ijo1366_ECOLI_764_FDMO2, no gene assigned.
- 3 NADPH + 5 H+ + Sulfite => 3 H2O + 3 NADP + H2S in the cytosol. ijo1366_ECOLI_41_SULRi, no gene assigned.
- Homocysteine <=> H2S + 2-Aminobut-2-enoate in the cytosol. L-homocysteine hydrogen-sulfide-lyase, no gene assigned.
- H2S + O-Acetyl-L-serine => Acetate + H+ + L-Cysteine in the cytosol. ijo1366_ECOLI_337_CYSS, no gene assigned.
- H2O + 2-Aminobut-2-enoate <=> NH3 + 2-Oxobutyrate in the cytosol. 2-Aminobut-2-enoate aminohydrolase (spontaneous), no gene assigned.
- 2-Oxobutyrate + 2-Hydroxyethyl-ThPP => TPP + 2ahbut in the cytosol. (S)-2-Aceto-2-hydroxybutanoate pyruvate-lyase (carboxylating), no gene assigned.
- 2 Generic ferrioxamine-Fe-III + Reduced FMN => 2 Fe2+ + fmn + 2 H+ + 2 feoxam-un in the cytosol. ECOLI_26_FEOXAMR2, no gene assigned.
- 2 Generic ferrioxamine-Fe-III + Reduced FMN => 2 Fe2+ + fmn + 2 H+ + 2 feoxam-un in the cytosol. Ferroxamine reductase, no gene assigned.
- 2 Aerobactin + Reduced FMN => 2 Fe2+ + fmn + 2 H+ + 2 Aerobactin minus Fe3 in the cytosol. Aerobactin reductase, no gene assigned.
- 2 arbtn + Reduced FMN => 2 Fe2+ + fmn + 2 H+ + 2 Aerobactin minus Fe3 in the cytosol. ECOLI_13_ARBTNR2, no gene assigned.
- NADH + H+ + aacoa <=> NAD + 3hbcoa in the cytosol. 3-hydroxyacyl-CoA dehydrogenase (acetoacetyl-CoA), no gene assigned.
- 3hbcoa <=> H2O + b2coa in the cytosol. ijo1366_ECOLI_187_ECOAH1, no gene assigned.
- (S)-3-Hydroxyoctadecanoyl-CoA <=> H2O + Trans-Octadec-2-enoyl-CoA in the cytosol. ijo1366_ECOLI_212_ECOAH8, no gene assigned.
- 2 ATP + H+ => PPi + AppppA in the cytosol. Ap4A synthetase, no gene assigned.
- H2O + Hexadecanoyl-phosphate (n-C16:0) => Phosphate + 2 H+ + hdca in the cytosol. Acylphosphatase (C16:0), no gene assigned.
- 2-Acyl-sn-glycero-3-phosphoethanolamine (n-C16:0) + ATP + hdca => PPi + AMP + Phosphatidylethanolamine (dihexadecanoyl, n-C16:0) in the cytosol. ijo1366_ECOLI_90_2AGPEAT160, no gene assigned.
- 2-Acyl-sn-glycero-3-phosphoglycerol (n-C16:0) + ATP + hdca => PPi + AMP + Phosphatidylglycerol (dihexadecanoyl, n-C16:0) in the cytosol. ijo1366_ECOLI_111_2AGPGAT160, no gene assigned.
- H2O + methf <=> H+ + 10-Formyltetrahydrofolate in the cytosol. ijo1366_ECOLI_962_MTHFC, no gene assigned.
- H2O + 10-Formyltetrahydrofolate => for + H+ + Tetrahydrofolate in the cytosol. ijo1366_ECOLI_44_FTHFD, no gene assigned.
- NADH + FAD + H+ => NAD + fadh2 in the cytosol. ijo1366_ECOLI_737_FADRx, no gene assigned.
- H2O + adprib => AMP + 2 H+ + ribose-5-phosphate in the cytosol. ijo1366_ECOLI_357_ADPRDP, no gene assigned.
- ribose-5-phosphate <=> ru5p-D in the cytosol. ijo1366_ECOLI_1133_RPI, no gene assigned.
- ru5p-D => for + H+ + db4p in the cytosol. ijo1366_ECOLI_1137_DB4PS, no gene assigned.
- ru5p-D <=> ara5p in the cytosol. ijo1366_ECOLI_1138_A5PISO, no gene assigned.
- Phosphate + thymd <=> thym + deoxyribose-1-phosphate in the cytosol. ijo1366_ECOLI_1121_TMDPP, no gene assigned.
- Ring 1,2-epoxyphenylacetyl-CoA <=> 2-oxepin-2(3H)-ylideneacetyl-CoA in the cytosol. Ring 1,2-epoxyphenylacetyl-CoA isomerase (oxepin-CoA forming), no gene assigned.
- H2O + Phosphocreatine <=> Phosphate + Creatine in the cytosol. N-Phosphocreatine hydrolase, no gene assigned.
- H2O + ATP + H+ => ITP + NH3 in the cytosol. ijo1366_ECOLI_518_ATPHs, no gene assigned.
- AMP + GTP <=> ADP + gdp in the cytosol. ijo1366_ECOLI_400_ADK3, no gene assigned.
- 3c2hmp <=> H2O + 2ippm in the cytosol. ijo1366_ECOLI_179_IPPMIa, no gene assigned.
- NAD + 3hocoa => NADH + H+ + 3oocoa in the cytosol. ECOLI_207_HACD3i, no gene assigned.
- CoA + 3oocoa => Acetyl-CoA + hxcoa in the cytosol. ECOLI_234_KAT3, no gene assigned.
- FAD + ddcacoa <=> fadh2 + dd2coa in the cytosol. ijo1366_ECOLI_680_ACOAD5f, no gene assigned.
- H2O + Glycerol 2-phosphate; C02979 => Phosphate + glyc in the cytosol. Glycerol-2-phosphate phosphatase, no gene assigned.
- glyc => H2O + Lactaldehyde in the cytosol. Glycerol hydro-lyase, no gene assigned.
- PPi + glyc <=> Phosphate + DL-Glyceryl 1-phosphate in the cytosol. Pyrophosphate:glycerol 1-phosphotransferase, no gene assigned.
- ipdp + all-trans-Heptaprenyl diphosphate => PPi + octdp in the cytosol. rxn12008, no gene assigned.
- ipdp + dmpp => PPi + Geranyldiphosphate in the cytosol. ijo1366_ECOLI_707_DMATT, no gene assigned.
- ipdp + Geranyldiphosphate => PPi + Farnesyldiphosphate in the cytosol. ijo1366_ECOLI_853_GRTT, no gene assigned.
- 5 ipdp + Farnesyldiphosphate => 5 PPi + octdp in the cytosol. ijo1366_ECOLI_767_OCTDPS, no gene assigned.
- 8 ipdp + Farnesyldiphosphate => 8 PPi + udcpdp in the cytosol. Undecaprenyl diphosphate synthase, no gene assigned.
- NAD + D-Arabinose <=> NADH + H+ + D-Arabinono-1,4-lactone in the cytosol. D-Arabinose:NAD+ 1-oxidoreductase, no gene assigned.
- NADH + O2 + H+ + Taxifolin <=> H2O + NAD + 2,3-Dihydrogossypetin in the cytosol. taxifolin,NADH:oxygen oxidoreductase (8-hydroxylating), no gene assigned.
- NADPH + O2 + H+ + Taxifolin <=> H2O + NADP + 2,3-Dihydrogossypetin in the cytosol. taxifolin,NADPH:oxygen oxidoreductase (8-hydroxylating), no gene assigned.
- H2O + GTP => PPi + Cyclic pyranopterin monophosphate; C18239 in the cytosol. Cyclic pyranopterin monophosphate synthase, no gene assigned.
- ATP + 3dhguln => 3-keto-L-gulonate-6-phosphate + ADP + H+ in the cytosol. ijo1366_ECOLI_181_3KGK, no gene assigned.
- H2O + NAD + D-Erythrose4-phosphate <=> NADH + 2 H+ + 4per in the cytosol. ijo1366_ECOLI_726_E4PD, no gene assigned.
- NAD + 4per <=> NADH + H+ + ohpb in the cytosol. ijo1366_ECOLI_258_PERD, no gene assigned.
- 2 H+ + fadh2 + SufBCD with two bound [2Fe-2S] clusters => FAD + SufBCD with bound [4Fe-4S] cluster in the cytosol. SUF [4Fe-4S] Reduction, no gene assigned.
- NADH + H+ + 3ohdcoa <=> NAD + 3hhdcoa in the cytosol. 3-hydroxyacyl-CoA dehydrogenase (3-oxohexadecanoyl-CoA), no gene assigned.
- ATP + thm => ADP + H+ + thmmp in the cytosol. ijo1366_ECOLI_563_TMK, no gene assigned.
- sbzcoa => CoA + 1-4-Dihydroxy-2-naphthoate in the cytosol. ECOLI_1142_NPHS, no gene assigned.
- H2O + Phosphatidylglycerophosphate (ditetradec-7-enoyl, n-C14:1) => Phosphate + Phosphatidylglycerol (ditetradec-7-enoyl, n-C14:1) in the cytosol. ijo1366_ECOLI_997_PGPP141, no gene assigned.
- ATP + fcl-L => ADP + H+ + fc1p in the cytosol. ijo1366_ECOLI_483_FCLK, no gene assigned.
- 23dhmb => H2O + 3mob in the cytosol. ijo1366_ECOLI_69_DHAD1, no gene assigned.
- H2O + O2 + 2,3-diketo-5-methylthio-1-phosphopentane => 2kmb + Phosphate + for + 2 H+ in the cytosol. ECOLI_705_DKMPPD, no gene assigned.
- H2O + ATP => ADP + Phosphate + H+ in the cytosol. ijo1366_ijo1366_ECOLI_523_NTP1, no gene assigned.
- 3 H2O + 2 ATP + NAD + 2-Octaprenyl-6-methoxyphenol => 2-Octaprenyl-6-methoxy-1,4-benzoquinol + NADH + 2 ADP + 2 Phosphate + 3 H+ in the cytosol. ijo1366_ECOLI_168_OMPHHX3, no gene assigned.
- H2O + PPi => 2 Phosphate + H+ in the cytosol. ijo1366_ECOLI_1006_PPA, no gene assigned.
- 2 5aop => 2 H2O + H+ + ppbng in the cytosol. ijo1366_ECOLI_3_PPBNGS, no gene assigned.
- H2O + 4 ppbng => Hydroxymethylbilane + 4 NH3 in the cytosol. ijo1366_ECOLI_934_HMBS, no gene assigned.
- Hydroxymethylbilane => H2O + UroporphyrinogenIII in the cytosol. ijo1366_ECOLI_1048_UPP3S, no gene assigned.
- 4 H+ + UroporphyrinogenIII => 4 CO2 + cpppg3 in the cytosol. ijo1366_ECOLI_39_UPPDC1, no gene assigned.
- O2 + 2 H+ + cpppg3 => 2 H2O + 2 CO2 + pppg9 in the cytosol. ijo1366_ECOLI_635_CPPPGO, no gene assigned.
- 1.5 O2 + pppg9 => 3 H2O + ppp9 in the cytosol. ijo1366_ECOLI_2_PPPGO, no gene assigned.
- dtdpglu <=> dTDP-galactose in the cytosol. dTDPglucose 4-epimerase, no gene assigned.
- O2 + dhpppn => H+ + hkndd in the cytosol. ijo1366_ECOLI_698_HPPPNDO, no gene assigned.
- NAD + 3c2hmp => NADH + H+ + 3c4mop in the cytosol. ijo1366_ECOLI_178_IPMD, no gene assigned.
- H+ + 3c4mop => CO2 + 4mop in the cytosol. ijo1366_ECOLI_180_OMCDC, no gene assigned.
- H2O + 2 O2 + thm <=> 2 H2O2 + Thiamin acetic acid in the cytosol. Thiamin:oxygen 5-oxidoreductase, no gene assigned.
- H2O + ddcacoa => CoA + H+ + ddca in the cytosol. ijo1366_ECOLI_681_FACOAE120, no gene assigned.
- 2-Acyl-sn-glycero-3-phosphoglycerol (n-C12:0) + ATP + ddca => PPi + AMP + Phosphatidylglycerol (didodecanoyl, n-C12:0) in the cytosol. ijo1366_ECOLI_102_2AGPGAT120, no gene assigned.
- 2-Acyl-sn-glycero-3-phosphoethanolamine (n-C12:0) + ATP + ddca => PPi + AMP + Phosphatidylethanolamine (didodecanoyl, n-C12:0) in the cytosol. ijo1366_ECOLI_81_2AGPEAT120, no gene assigned.
- NADPH + H+ + 2dhp => NADP + pant-R in the cytosol. ijo1366_ECOLI_136_DPR, no gene assigned.
- ATP + ala-B + pant-R => PPi + AMP + H+ + pnto-R in the cytosol. ijo1366_ECOLI_378_PANTS, no gene assigned.
- ATP + pnto-R => ADP + H+ + 4-phosphopantothenate in the cytosol. ijo1366_ECOLI_545_PNTK, no gene assigned.
- gdp + trdrd => H2O + trdox + dGDP in the cytosol. ijo1366_ECOLI_801_RNDR2, no gene assigned.
- NAD + 1,2-Dihydrosantonin <=> NADH + H+ + alpha-Santonin in the cytosol. 1,2-dihydrosantonin:NAD+ 1,2-oxidoreductase, no gene assigned.
- NADPH + O2 + H+ + 3beta-Hydroxy-4beta-methyl-5alpha-cholest-7-ene-4alpha-carbaldehyde <=> H2O + NADP + 3beta-Hydroxy-4beta-methyl-5alpha-cholest-7-ene-4alpha-carboxylate in the cytosol. 4,4-dimethyl-5a-cholest-7-en-3b-ol,hydrogen-donor:oxygen, no gene assigned.
- NADP + 3beta-Hydroxy-4beta-methyl-5alpha-cholest-7-ene-4alpha-carboxylate <=> NADPH + CO2 + H+ + 4alpha-Methyl-5alpha-cholest-7-en-3-one in the cytosol. 3beta-hydroxy-4beta-methyl-5alpha-cholest-7-ene-4alpha-, no gene assigned.
- ATP + r1p => ADP + H+ + r15bp in the cytosol. ijo1366_ECOLI_553_R1PK, no gene assigned.
- ATP + r15bp => ADP + PRPP in the cytosol. ijo1366_ECOLI_552_R15BPK, no gene assigned.
- fadh2 + 2 feenter => FAD + 2 Fe2+ + 2 H+ + 2 Enterochelin in the cytosol. ijo1366_ECOLI_748_FEENTERR1, no gene assigned.
- ATP + xylu-L => ADP + H+ + xu5p-L in the cytosol. ijo1366_ECOLI_573_XYLK2, no gene assigned.
- H2O + CMP => Phosphate + cytd in the cytosol. ijo1366_ECOLI_630_NTD4, no gene assigned.
- H2O + NAD + imp => NADH + H+ + xmp in the cytosol. ijo1366_ECOLI_945_IMPD, no gene assigned.
- 3 23dhba + 3 L-seryl-AMP => 6 AMP + 9 H+ + Enterochelin in the cytosol. ijo1366_ECOLI_37_ENTCS, no gene assigned.
- H2O + Cholesterol-5beta,6beta-epoxide <=> 3beta,5alpha,6beta-Cholestanetriol in the cytosol. 5,6beta-epoxy-5beta-cholestan-3beta-ol hydrolase, no gene assigned.
- H2O + H+ + gua => xan + NH3 in the cytosol. ijo1366_ECOLI_868_GUAD, no gene assigned.
- Cholesterol => 2 H+ + Provitamin D3 in the cytosol. rxn11517, no gene assigned.
- H2O + 1,6-anhydrous-N-Acetylmuramyl-tripeptide => L-alanine-D-glutamate-meso-2,6-diaminoheptanedioate + anhm in the cytosol. ijo1366_ECOLI_411_AM3PA, no gene assigned.
- H2O + ATP + anhm => ADP + H+ + N-acetylmuramate 6-phosphate in the cytosol. ijo1366_ECOLI_410_ANHMK, no gene assigned.
- H2O + N-acetylmuramate 6-phosphate => lac-D + acgam6p in the cytosol. ijo1366_ECOLI_319_ACM6PH, no gene assigned.
- NAD + 3hadpcoa <=> NADH + H+ + oxadpcoa in the cytosol. 3-hydroxyadipyl-CoA dehydrogenase (NAD+), no gene assigned.
- H2O + GTP => gsn + C03279 in the cytosol. ECOLI_865_NTPTP2, no gene assigned.
- H2O + FAD + Deoxycholate <=> Cholate + fadh2 in the cytosol. deoxycholate:FAD oxidoreductase (7alpha-dehydroxylating), no gene assigned.
- NADH + O2 + H+ + Phenylpropanoate => NAD + Cis-3-(3-carboxyethyl)-3,5-cyclohexadiene-1,2-diol in the cytosol. ijo1366_ECOLI_892_PPPNDO, no gene assigned.
- ATP + dcmp <=> ADP + dcdp in the cytosol. ijo1366_ECOLI_468_CYTK2, no gene assigned.
- H2O + imp => Phosphate + ins in the cytosol. ijo1366_ECOLI_944_NTD11, no gene assigned.
- H2O + ins => rib-D + HYXN in the cytosol. ijo1366_ECOLI_947_INSH, no gene assigned.
- NADPH + H+ + 25dkglcn => 2-Dehydro-L-gulonate + NADP in the cytosol. ijo1366_ECOLI_75_DKGLCNR1, no gene assigned.
- 2-Dehydro-L-gulonate + NADH + H+ => NAD + idon-L in the cytosol. ijo1366_ECOLI_134_2DGULRx, no gene assigned.
- H+ + sbzcoa => H2O + 14dhncoa in the cytosol. 1,4-dihydroxy-2-napthoyl-CoA synthase, no gene assigned.
- H2O + 14dhncoa => CoA + H+ + 1-4-Dihydroxy-2-naphthoate in the cytosol. 1,4-dihydroxy-2-napthoyl-CoA thioesterase, no gene assigned.
- H+ + orot5p => CO2 + ump in the cytosol. ijo1366_ECOLI_923_OMPDC, no gene assigned.
- H2O + CO2 <=> H+ + hco3 in the cytosol. ijo1366_ECOLI_632_HCO3E, no gene assigned.
- NAD + 2 CoA <=> NADH + H+ + CoA-disulfide in the cytosol. CoA:NAD+ oxidoreductase, no gene assigned.
- H2O + NAD + btal => NADH + 2 H+ + but in the cytosol. ijo1366_ECOLI_579_ALDD4, no gene assigned.
- H2O + (2R,4S)-2-methyl-2,4-dihydroxydihydrofuran-3-one => (2R,4S)-2-methyl-2,3,3,4-tetrahydroxytetrahydrofuran in the cytosol. (2R,4S)-2-methyl-2,3,3,4-tetrahydroxytetrahydrofuran synthesis (spontaneous), no gene assigned.
- glcr => H2O + 5dh4dglc in the cytosol. ijo1366_ECOLI_815_GLCRD, no gene assigned.
- Naringenin <=> 2 H+ + Genistein in the cytosol. rxn04408, no gene assigned.
- ATP + lipoate => PPi + lipoamp in the cytosol. ijo1366_R07770, no gene assigned.
- 2-Acyl-sn-glycero-3-phosphoglycerol (n-C12:0) + H2O => H+ + ddca + Glycerophosphoglycerol in the cytosol. ijo1366_ECOLI_103_LPLIPAL2G120, no gene assigned.
- 2-tetradecanoyl-sn-glycerol 3-phosphate + H2O => 2 H+ + Glycerol-3-phosphate + ttdca in the cytosol. ijo1366_ECOLI_177_LPLIPAL2A140, no gene assigned.
- Glycerol-3-phosphate + Cis-octadec-11-enoyl-[acyl-carrier protein] (n-C18:1) => 1-octadec-11-enoyl-sn-glycerol 3-phosphate + ACP in the cytosol. ijo1366_ECOLI_841_G3PAT181, no gene assigned.
- Glycerol-3-phosphate + CDP-1,2-dioctadec-11-enoylglycerol => CMP + H+ + Phosphatidylglycerophosphate (dioctadec-11-enoyl, n-C18:1) in the cytosol. ijo1366_ECOLI_602_PGSA181, no gene assigned.
- ATP + L-Ribulose => ADP + H+ + L-ribulose-5-phosphate in the cytosol. ijo1366_ECOLI_555_RBK_L1, no gene assigned.
- ATP + xylu-D => ADP + H+ + D-Xylulose5-phosphate in the cytosol. ijo1366_ECOLI_572_XYLK, no gene assigned.
- O2 + adn <=> H2O2 + 5'-Dehydroadenosine in the cytosol. rxn03966, no gene assigned.
- 2sephchc => Pyruvate + 2shchc in the cytosol. ijo1366_R08166, no gene assigned.
- H2O + (2R)-2-azaniumyl-4-{[(2R)-2-azaniumyl-2-carboxylatoethyl]sulfanyl}butanoate => Pyruvate + Homocysteine + NH3 in the cytosol. ijo1366_ECOLI_657_CYSTL, no gene assigned.
- fadh2 + 2 arbtn => FAD + 2 Fe2+ + 2 H+ + 2 Aerobactin minus Fe3 in the cytosol. ECOLI_12_ARBTNR1, no gene assigned.
- NAD + 3pg => NADH + H+ + 3php in the cytosol. ijo1366_ECOLI_242_PGCD, no gene assigned.
- H2O + Octadecanoyl-phosphate (n-C18:1) => Phosphate + 2 H+ + Octadecenoate (n-C18:1) in the cytosol. Acylphosphatase (C18:1), no gene assigned.
- O2 + Pyrogallol <=> 4-Oxalocrotonate in the cytosol. 1,2,3-Trihydroxybenzene:oxygen 1,2-oxidoreductase (decyclizing), no gene assigned.
- NADH + H+ + Trans-3-cis-11-vacceoyl-[acyl-carrier protein] => NAD + Cis-octadec-11-enoyl-[acyl-carrier protein] (n-C18:1) in the cytosol. ijo1366_ECOLI_895_EAR181x, no gene assigned.
- fadh2 + 2 cpgn => FAD + 2 Fe2+ + 2 H+ + 2 cpgn-un in the cytosol. ijo1366_ECOLI_16_CPGNR1, no gene assigned.
- NAD + NADPH => NADH + NADP in the cytosol. ijo1366_ECOLI_1100_NADTRHD, no gene assigned.
- 4-Carboxy-2-oxo-3-hexenedioate <=> 4-Carboxy-2-hydroxyhexa-2,4-dienedioate in the cytosol. 4-Carboxy-2-oxo-3-hexenedioate delta2,delta4-2-oxo,delta3-isomerase, no gene assigned.
- 2-Methylcitrate => H2O + cis-2-Methylaconitate in the cytosol. ijo1366_ECOLI_155_MCITD, no gene assigned.
- 2-Acyl-sn-glycero-3-phosphoethanolamine (n-C14:0) + H2O => H+ + g3pe + ttdca in the cytosol. ijo1366_ECOLI_85_LPLIPAL2E140, no gene assigned.
- H2O + dATP => PPi + H+ + damp in the cytosol. ijo1366_ECOLI_666_NTPP5, no gene assigned.
- L-Threonine <=> D-Threonine in the cytosol. L-Threonine racemase, no gene assigned.
- 6pgc => H2O + 2ddg6p in the cytosol. ijo1366_ECOLI_278_EDD, no gene assigned.
- ATP + NAD => NADP + ADP + H+ in the cytosol. ijo1366_ECOLI_541_NADK, no gene assigned.
- NADP + (S)-3-(Imidazol-5-yl)lactate <=> NADPH + H+ + Imidazole pyruvate in the cytosol. (S)-3-(Imidazol-5-yl)lactate:NADP+ oxidoreductase, no gene assigned.
- udpg + Glucosyl-galactosyl-glucosyl-inner core oligosaccharide lipid A => udp + H+ + Glucosyl-glucosyl-galactosyl-glucosyl-inner core oligosaccharide lipid A in the cytosol. ijo1366_ECOLI_810_GLCTR3, no gene assigned.
- 1,2-Diacyl-sn-glycerol (dioctadecanoyl, n-C18:0) + ATP => ADP + H+ + 1,2-dioctadecanoyl-sn-glycerol 3-phosphate in the cytosol. ijo1366_ECOLI_52_DAGK180, no gene assigned.
- H2O + 5-Hydroxyisourate <=> CO2 + (R)-Allantoin in the cytosol. rxn04132, no gene assigned.
- ATP + Heptosyl-heptosyl-kdo2-lipidA => ADP + H+ + Phospho-heptosyl-heptosyl-kdo2-lipidA in the cytosol. ijo1366_ECOLI_530_HEPK1, no gene assigned.
- ATP + 5mtr => ADP + H+ + methylthioribose-1-phosphate in the cytosol. ECOLI_275_MTRK, no gene assigned.
- DTDP-4-acetamido-4,6-dideoxy-D-galactose + Undecaprenyl-diphospho-N-acetylglucosamine-N-acetylmannosaminuronate => H+ + dTDP + Undecaprenyl-diphospho N-acetylglucosamine-N-acetylmannosaminuronate-N-acetamido-4,6-dideoxy-D-galactose in the cytosol. ijo1366_ECOLI_711_AADDGT, no gene assigned.
- 2-Acyl-sn-glycero-3-phosphoglycerol (n-C14:1) + ATP + Tetradecenoate (n-C14:1) => PPi + AMP + Phosphatidylglycerol (ditetradec-7-enoyl, n-C14:1) in the cytosol. ijo1366_ECOLI_108_2AGPGAT141, no gene assigned.
- NADP + UDP-L-rhamnose <=> NADPH + H+ + UDP-4-oxo-6-deoxy-D-glucose in the cytosol. rxn02735, no gene assigned.
- NAD + 16alpha-Hydroxysteroid <=> NADH + H+ + 16-Oxosteroid in the cytosol. 16alpha-Hydroxysteroid:NAD+ 16-oxidoreductase, no gene assigned.
- H2O + GTP => gsn + Triphosphate in the cytosol. Nucleoside triphosphate tripolyhydrolase, no gene assigned.
- ATP + GTP => AMP + H+ + gdptp in the cytosol. ijo1366_ECOLI_516_GTPDPK, no gene assigned.
- ATP + GMP <=> ADP + gdp in the cytosol. ijo1366_ECOLI_513_GK1, no gene assigned.
- H2O + acon-C <=> icit in the cytosol. ijo1366_ECOLI_321_ACONTb, no gene assigned.
- rbflvrd + 2 arbtn => 2 Fe2+ + 2 H+ + Riboflavin + 2 Aerobactin minus Fe3 in the cytosol. ECOLI_14_ARBTNR3, no gene assigned.
- NADH + H+ + 3odcoa <=> NAD + 3hdcoa in the cytosol. 3-hydroxyacyl-CoA dehydrogenase (3-oxodecanoyl-CoA), no gene assigned.
- H2O + NAD + 3alpha,7alpha-Dihydroxy-5beta-cholestan-26-al <=> NADH + H+ + 3alpha,7alpha-Dihydroxy-5beta-cholestanate in the cytosol. 3alpha,7alpha-Dihydroxy-5beta-cholestan-26-al:NAD+ oxidoreductase, no gene assigned.
- rbflvrd + 2 fe3hox => 2 Fe2+ + 2 H+ + Riboflavin + 2 fe3hox-un in the cytosol. ECOLI_21_FE3HOXR3, no gene assigned.
- ipdp + ditrans,dicis-Pentaprenyl diphosphate <=> PPi + ditrans,tricis-Hexaprenyl diphosphate in the cytosol. ditrans,dicis-pentaprenyl-diphosphate:isopentenyl-diphosphatepentaprenylcistransferase, no gene assigned.
- ipdp + ditrans,tricis-Hexaprenyl diphosphate <=> PPi + ditrans,tetracis-Heptaprenyl diphosphate in the cytosol. ditrans,tricis-hexaprenyl-diphosphate:isopentenyl-diphosphatehexaprenylcistransferase, no gene assigned.
- NAD + 3hhcoa => NADH + H+ + 3ohcoa in the cytosol. ECOLI_199_HACD2i, no gene assigned.
- CoA + 3ohcoa => Acetyl-CoA + btcoa in the cytosol. ECOLI_230_KAT2, no gene assigned.
- H2O + GTP => for + H+ + ahdt in the cytosol. ijo1366_ECOLI_862_GTPCI, no gene assigned.
- H2O + ahdt => PPi + H+ + dhpmp in the cytosol. ijo1366_ECOLI_361_DNTPPA, no gene assigned.
- H2O + dhpmp => Phosphate + dhnpt in the cytosol. ijo1366_ECOLI_697_DNMPPA, no gene assigned.
- dhnpt <=> 6-hydroxymethyl dihydropterin + gcald in the cytosol. Dihydroneopterin aldolase reversible, no gene assigned.
- 6-hydroxymethyl dihydropterin + ATP => 6-hydroxymethyl-dihydropterin pyrophosphate + AMP + H+ in the cytosol. ijo1366_ECOLI_277_HPPK2, no gene assigned.
- H2O + NAD + gcald => NADH + 2 H+ + glyclt in the cytosol. ijo1366_ECOLI_798_GCALDD, no gene assigned.
- fadh2 + 2 fe3hox => FAD + 2 Fe2+ + 2 H+ + 2 fe3hox-un in the cytosol. Fe(III)hydroxamate reductase, no gene assigned.
- H2O + NADP + Pyrogallol <=> NADPH + O2 + H+ + Resorcin in the cytosol. rxn03564, no gene assigned.
- NAD + CoA + Hexadecanal <=> NADH + H+ + Palmitoyl-CoA in the cytosol. hexadecanal:NAD+ oxidoreductase (CoA-acylating), no gene assigned.
- ADP + Glutaredoxin (reduced) => H2O + dadp + Glutaredoxin (oxidized) in the cytosol. ijo1366_ECOLI_347_RNDR1b, no gene assigned.
- dATP + man <=> dadp + man6p in the cytosol. dATP:D-hexose 6-phosphotransferase, no gene assigned.
- H2O + man6p => Phosphate + man in the cytosol. ijo1366_ECOLI_959_MN6PP, no gene assigned.
- 2 GSH + Glutaredoxin (oxidized) => gthox + Glutaredoxin (reduced) in the cytosol. ijo1366_ECOLI_854_GRXR, no gene assigned.
- NAD + 2 GSH <=> NADH + H+ + gthox in the cytosol. glutathione:NAD+ oxidoreductase, no gene assigned.
- udp + Glutaredoxin (reduced) => H2O + dudp + Glutaredoxin (oxidized) in the cytosol. ijo1366_ECOLI_856_RNDR4b, no gene assigned.
- CoA + 3oddcoa => Acetyl-CoA + Decanoyl-CoA in the cytosol. ECOLI_227_KAT5, no gene assigned.
- NAD + 3hddcoa => NADH + H+ + 3oddcoa in the cytosol. ECOLI_195_HACD5i, no gene assigned.
- NADH + H+ + 3oddcoa <=> NAD + 3hddcoa in the cytosol. 3-hydroxyacyl-CoA dehydrogenase (3-oxododecanoyl-CoA), no gene assigned.
- NAD + GSH + lald-D <=> NADH + H+ + lgt-S in the cytosol. (R)-Lactaldehyde:NAD+ oxidoreductase (glutathione-formylating), no gene assigned.
- H2O + lgt-S => GSH + H+ + lac-D in the cytosol. ijo1366_ECOLI_953_GLYOX, no gene assigned.
- GSH + mthgxl => lgt-S in the cytosol. ijo1366_ECOLI_859_LGTHL, no gene assigned.
- ATP + GSH + Spermidine => ADP + Phosphate + H+ + Glutathionylspermidine in the cytosol. ijo1366_ECOLI_515_GSPMDS, no gene assigned.